1196190.3 (emmamglass/PATHGENN): Tryptophan metabolism
Organism: Listeria monocytogenes serotype 1/2a str. 10-1047
3 reactions and 7 genes.
The model file names no subsystems; reactions are grouped by the subsystem or pathway that their identifiers have in BiGG, VMH, KEGG or MetaCyc, so a group may be only a fragment of its pathway.
The model names genes by KEGG entries, such as rsa:RSal33209_0845. These are probably homologs, not this organism's own genes.

- 2 3-Hydroxyanthranilate + 4 O2 -> 2 O2- + Cinnavalininate + 2 H2O2 + 2 H+ in the cytosol. Hydorogen-peroxide:hydrogen-peroxide oxidoreductase (EC 1.11.1.21, 1.11.1.6), encoded by rsa:RSal33209_0845 or lmn:LM5578_0074.
- Indole-3-acetamide + H2O -> Indoleacetate + NH3 in the cytosol. Indole Acetamide Hydrolase (EC 3.5.1.4), encoded by lagg:B0E33_10030 or lmn:LM5578_0928 or lmn:LM5578_0257 or fbt:D770_25305.
- Serotonin + Acetyl-CoA -> N-Acetylserotonin + CoA + H+ in the cytosol. Acetyl-CoA:aralkylamine N-acetyltransferase (EC 2.3.1.87), encoded by daf:Desaf_0496.